Monobactam biosynthesis - Bacteroides fragilis 638R
KEGG pathway bfg00261
Organism: Bacteroides fragilis 638R (Prokaryotes > Bacteria > Bacteroidota > Bacteroides)
The steps and any description are KEGG's general ones. This genome's genes are matched to them by orthology.
Class: Metabolism > Biosynthesis of other secondary metabolites

Monobactams are beta-lactam antibiotics containing a monocyclic beta-lactam nucleus, which is structurally different from penicillin and cephalosporin core structures with another fused ring. This diagram shows biosynthesis of nocardicin A, a naturally occurring monobactam, via the pentapeptide formed by condensation of L-4-hydroxyphenylglycine (L-pHPG), L-arginine and L-serine. Other naturally occurring monobactams are also shown but the biosynthetic pathway is not yet fully characterized. Sulfazecin and other 3-aminomonobactamic acid derivatives are derived from serine or threonine, and tabtoxinine-beta-lactam is a phytotoxin. Aztreonam, a synthetic monobactam originally isolated as SQ 26,180 from Chromobacterium violaceum, is the first clinically used monobactam.

## Reactions
  L-Aspartate => 4-Phospho-L-aspartate. ATP + L-Aspartate <=> ADP + 4-Phospho-L-aspartate (R00480, EC 2.7.2.4). Catalysed by aspartate kinase: lysC (BF638R_0573), BF638R_2894; bifunctional aspartokinase / homoserine dehydrogenase 1: thrA (BF638R_0605).
  Sulfate => Adenylyl sulfate. ATP + Sulfate <=> Diphosphate + Adenylyl sulfate (R00529, EC 2.7.7.4). Catalysed by sulfate adenylyltransferase subunit 1: cysN (BF638R_1680); sulfate adenylyltransferase subunit 2: cysD (BF638R_1679).
  Pyruvate + L-Aspartate 4-semialdehyde => (2S,4S)-4-Hydroxy-2,3,4,5-tetrahydrodipicolinate. L-Aspartate 4-semialdehyde + Pyruvate <=> (2S,4S)-4-Hydroxy-2,3,4,5-tetrahydrodipicolinate + H2O (R10147, EC 4.3.3.7). Catalysed by 4-hydroxy-tetrahydrodipicolinate synthase: dapA2 (BF638R_2446).
  (2S,4S)-4-Hydroxy-2,3,4,5-tetrahydrodipicolinate => 2,3,4,5-Tetrahydrodipicolinate. 2,3,4,5-Tetrahydrodipicolinate + NAD+ + H2O <=> (2S,4S)-4-Hydroxy-2,3,4,5-tetrahydrodipicolinate + NADH + H+ (R04198, EC 1.17.1.8). Catalysed by 4-hydroxy-tetrahydrodipicolinate reductase: BF638R_0134.
  (2S,4S)-4-Hydroxy-2,3,4,5-tetrahydrodipicolinate => 2,3,4,5-Tetrahydrodipicolinate. 2,3,4,5-Tetrahydrodipicolinate + NADP+ + H2O <=> (2S,4S)-4-Hydroxy-2,3,4,5-tetrahydrodipicolinate + NADPH + H+ (R04199, EC 1.17.1.8). Catalysed by 4-hydroxy-tetrahydrodipicolinate reductase: BF638R_0134.

## Other genes on the map
  asd (BF638R_0450): putative aspartate-semialdehyde dehydrogenase [K00133; EC 1.2.1.11]
